L-ornithine biosynthesis I in Dyadobacter sp. SG02
Subsystem of Dyadobacter_sp_SG02 (AuReMe/HoloInteract), a genome-scale metabolic model of Dyadobacter sp. SG02. It holds 3 reactions and 3 genes.

reaction | equation | compartment | EC | gene rule | PMID
N-ACETYLGLUTPREDUCT-RXN: N-acetyl-gamma-glutamyl-phosphate reductase | N-acetyl-L-glutamate 5-semialdehyde + NADP+ + phosphate <-> H+ + N-acetylglutamyl-phosphate + NADPH | cytosol | - | BMW93_RS19680 | -
ACETYLGLUTKIN-RXN: acetylglutamate kinase | N-acetyl-L-glutamate + ATP <-> N-acetylglutamyl-phosphate + ADP | cytosol | - | BMW93_RS11045 | -
N-ACETYLTRANSFER-RXN: n-acetylglutamate synthase | L-glutamate + acetyl-CoA <-> H+ + N-acetyl-L-glutamate + coenzyme A | cytosol | - | BMW93_RS31900 | -

Genes: BMW93_RS11045, BMW93_RS19680, BMW93_RS31900